Cardiolipin Biosynthesis CL(14:0/16:0/20:4(5Z,8Z,11Z,14Z)/20:4(5Z,8Z,11Z,14Z)) (PW201586)

Organism: Homo sapiens
Category: Metabolic

Description
Cardiolipin (CL) is an important component of the inner mitochondrial membrane where it constitutes about 20% of the total lipid composition. It is essential for the optimal function of numerous enzymes that are involved in mitochondrial energy metabolism (Wikipedia). Cardiolipin biosynthesis occurs mainly in the mitochondria, but there also exists an alternative synthesis route for CDP-diacylglycerol that takes place in the endoplasmic reticulum. This second route may supplement this pathway. All membrane-localized enzymes are coloured dark green in the image. First, dihydroxyacetone phosphate (or glycerone phosphate) from glycolysis is used by the cytosolic enzyme glycerol-3-phosphate dehydrogenase [NAD(+)] to synthesize sn-glycerol 3-phosphate. Second, the mitochondrial outer membrane enzyme glycerol-3-phosphate acyltransferase esterifies an acyl-group to the sn-1 position of sn-glycerol 3-phosphate to form 1-acyl-sn-glycerol 3-phosphate (lysophosphatidic acid or LPA). Third, the enzyme 1-acyl-sn-glycerol-3-phosphate acyltransferase converts LPA into phosphatidic acid (PA or 1,2-diacyl-sn-glycerol 3-phosphate) by esterifying an acyl-group to the sn-2 position of the glycerol backbone. PA is then transferred to the inner mitochondrial membrane to continue cardiolipin synthesis. Fourth, magnesium-dependent phosphatidate cytidylyltransferase catalyzes the conversion of PA into CDP-diacylglycerol. Fifth, CDP-diacylglycerol--glycerol-3-phosphate 3-phosphatidyltransferase synthesizes phosphatidylglycerophosphate (PGP). Sixth, phosphatidylglycerophosphatase and protein-tyrosine phosphatase dephosphorylates PGP to form phosphatidylglycerol (PG). Last, cardiolipin synthase catalyzes the synthesis of cardiolipin by transferring a phosphatidyl group from a second CDP-diacylglycerol to PG. It requires a divalent metal cation cofactor.

Reactions among these elements
1. Dihydroxyacetone phosphate + NADH => Glycerol 3-phosphate + NAD; catalyst: Glycerol-3-phosphate dehydrogenase [NAD(+)], cytoplasmic (GPD1)
2. CDP-DG(14:0/16:0) + Glycerol 3-phosphate => PGP(14:0/16:0) + Cytidine monophosphate; catalyst: CDP-diacylglycerol--glycerol-3-phosphate 3-phosphatidyltransferase, mitochondrial
3. Tetradecanoyl-CoA  + Glycerol 3-phosphate => Coenzyme A + LysoPA(14:0/0:0); catalyst: Glycerol-3-phosphate acyltransferase (GPAM), glycerol-3-phosphate acyltransferase

Proteins
Glycerol-3-phosphate dehydrogenase [NAD(+)], cytoplasmic (GPD1, P21695); 1-Acyl-sn-glycerol-3-phosphate acyltransferase epsilon (AGPAT5, Q9NUQ2); Phosphatidate cytidylyltransferase 2 (CDS2, O95674); CDP-diacylglycerol--glycerol-3-phosphate 3-phosphatidyltransferase, mitochondrial (PGS1, Q32NB8); Phosphatidylglycerophosphatase and protein-tyrosine phosphatase 1 (PTPMT1, Q8WUK0); Cardiolipin synthase (CRLS1, Q9UJA2); Glycerol-3-phosphate acyltransferase

Genes in the diagram
GPAM

Metabolites
CDP-DG(14:0/16:0); CDP-DG(20:4(5Z,8Z,11Z,14Z)/20:4(5Z,8Z,11Z,14Z)); CL(14:0/16:0/20:4(5Z,8Z,11Z,14Z)/20:4(5Z,8Z,11Z,14Z)); Coenzyme A; Cytidine monophosphate; Cytidine triphosphate; Dihydroxyacetone phosphate; Glycerol 3-phosphate; Hydrogen Ion; LysoPA(14:0/0:0); NAD; NADH; PA(14:0/16:0); PG(16:0/16:0); PGP(14:0/16:0); Phosphate; Pyrophosphate; Tetradecanoyl-CoA ; Water

References
PMID 16678169, PMID 21173190, PMID 22409430, PMID 18238778, PMID 16460752